Lysine biosynthesis in Helicobacter pylori oki673
Subsystem of 1382925.3 (emmamglass/reconstructor), a genome-scale metabolic model of Helicobacter pylori oki673. It holds 10 reactions and 11 genes.
The model file names no subsystems; reactions are grouped by the subsystem or pathway that their identifiers have in BiGG, VMH, KEGG or MetaCyc, so a group may be only a fragment of its pathway.
Gene identifiers with a prefix, such as hpyg:HPOKI673_03185, appear to be sequence matches in KEGG and can belong to other species.

reaction | equation | compartment | EC | gene rule | PMID
Succinyl-Coa:2,3,4,5-Tetrahydropyridine-2,6-Dicarboxylate N-Succinyltransferase | Succinyl-CoA + tetrahydrodipicolinate + H2O ⇌ N-Succinyl-L-2-amino-6-oxopimelate + CoA | cytosol | 2.3.1.117 | hpyg:HPOKI673_03185 | -
N-Succinyl-L-2,6-Diaminoheptanedioate:2-Oxoglutarate Amino-Transferase | N-Succinyl-L-2,6-diaminopimelate + 2-Oxoglutarate ⇌ L-Glutamate + N-Succinyl-L-2-amino-6-oxopimelate | cytosol | 2.6.1.17 | hcl:NCTC13205_00032 | -
N6-(L-1,3-Dicarboxypropyl)-L-Lysine:Nad+ Oxidoreductase (L-Lysine-Forming) | Saccharopine + H2O + NAD ⇌ L-Lysine + NADH + 2-Oxoglutarate + H+ | cytosol | 1.5.1.7 | hpyo:HPOK113_1421 | -
(S)-2,3,4,5-tetrahydropyridine-2,6-dicarboxylate:NAD(P)+ oxidoreductase | NAD + tetrahydrodipicolinate ⇌ Dihydrodipicolinate + NADH + H+ | cytosol | 1.3.1.26 | hpyg:HPOKI673_02740 | -
(S)-2,3,4,5-tetrahydropyridine-2,6-dicarboxylate:NAD(P)+ oxidoreductase | NADP + tetrahydrodipicolinate ⇌ NADPH + H+ + Dihydrodipicolinate | cytosol | 1.3.1.26 | hpyg:HPOKI673_02740 | -
N-Succinyl-LL-2,6-diaminoheptanedioate amidohydrolase | N-Succinyl-L-2,6-diaminopimelate + H2O ⇌ Succinate + LL-2,6-Diaminopimelate | cytosol | 3.5.1.18 | hpyg:HPOKI673_01150 | -
DAPE | LL-2,6-Diaminopimelate ⇌ meso-2,6-Diaminopimelate | cytosol | 5.1.1.7 | hpyg:HPOKI673_02880 | -
Udp-N-Acetylmuramoyl-L-Alanyl-D-Glutamate:(L)-Meso-2,6-Diaminoheptanedioate Gamma-Ligase (Adp-Forming) | meso-2,6-Diaminopimelate + UDP-N-acetylmuramoyl-L-alanyl-D-glutamate + ATP → UDP-N-acetylmuramoyl-L-alanyl-D-gamma-glutamyl-meso-2-6-diaminopimelate + ADP + Phosphate + H+ | cytosol | 6.3.2.13 | hpyg:HPOKI673_07465 | -
UDP-N-acetylmuramoyl-L-alanyl-D-glutamyl-meso-2,6-diaminopimeloyl-D-alanyl-D-alanine synthetase | ATP + Ala-Ala + UDP-N-acetylmuramoyl-L-alanyl-D-gamma-glutamyl-meso-2-6-diaminopimelate ⇌ UDP-N-acetylmuramoyl-L-alanyl-D-glutamyl-6-carboxy-L-lysyl-D-alanyl- D-alanine + ADP + Phosphate + H+ | cytosol | 6.3.2.10, 6.3.2.15 | upv:EJN92_15375 or hmo:HM1_1592 or hpyg:HPOKI673_03735 | -
DAP-decarboxylase | H+ + meso-2,6-Diaminopimelate → CO2 + L-Lysine | cytosol | 4.1.1.20 | hpye:HPOKI154_01575 | -